Citrate cycle (TCA cycle) in Porphyromonas somerae (metagenomic species pangenome msp_1158)
Subsystem of Gut microbiome atlas model msp_1158, a genome-scale metabolic model of Porphyromonas somerae (metagenomic species pangenome msp_1158). It holds 5 reactions.
The model file names no subsystems; reactions are grouped by the subsystem or pathway that their identifiers have in BiGG, VMH, KEGG or MetaCyc, so a group may be only a fragment of its pathway.

1. (S)-malate:NAD+ oxidoreductase, EC 1.1.1.37
   NAD + L-Malate <-> NADH + Oxaloacetate + H+  (cytosol)

2. Pyruvate:carbon-dioxide ligase (ADP-forming), EC 6.4.1.1
   ATP + Pyruvate + H2CO3 <-> ADP + Phosphate + Oxaloacetate + H+  (cytosol)

3. (S)-Malate hydro-lyase, EC 4.2.1.2
   L-Malate <-> H2O + Fumarate  (cytosol)

4. Succinate:ubiquinone oxidoreductase, EC 1.3.5.1
   Succinate + Q <-> Fumarate + QH2  (cytosol)

5. 2-oxoglutarate:ferredoxin oxidoreductase (decarboxylating), EC 1.2.7.3
   CoA + 2-Oxoglutarate + 2 Oxidizedferredoxin -> CO2 + 2 H+ + Succinyl-CoA + 2 Reducedferredoxin  (cytosol)